Reactions with no subsystem in Clostridium paraputrificum AGR2156
Subsystem of EMBL GEMs Clostridium paraputrificum AGR2156, a genome-scale metabolic model of Clostridium paraputrificum AGR2156. It holds 15 reactions and 13 genes.

1. Alcohol dehydrogenase (butanol) NADP depnedent (ALCD4y), EC 1.1.1, 1.1.1.-, 1.1.1.1
   NADP+ + Butanol => Butanal + H+ + NADPH  (cytosol)
   Genes: G594_RS0106250 [WP_027097799_1]

2. LL-diaminopimelate aminotransferase (DAPNH4T), EC 2.6.1.83
   LL-2,6-Diaminoheptanedioate + 2-Oxoglutarate => L-Glutamate + H+ + H2O + 2,3,4,5-Tetrahydrodipicolinate  (cytosol)
   Genes: G594_RS0106810 [WP_027097897_1]

3. Biomass reaction (Growth)
   0.000215957 10-Formyltetrahydrofolate + 0.497466 L-Alanine + 0.000215957 S-Adenosyl-L-methionine + 0.286451 L-Arginine + 0.233442 L-Asparagine + 0.233442 L-Aspartate + 52.4155 ATP + 0.00504062 Calcium + 0.00504062 Chloride + 0.000557809 CoA + 9.68419e-05 Co2+ + 0.129292 CTP + 0.000686609 Cu2+ + 0.0886878 L-Cysteine + 0.0253397 DATP + 0.0261638 DCTP + 0.0261638 DGTP + 0.0253397 DTTP + 0.000215957 FAD + 0.00650293 Fe2+ + 0.00756142 Fe3+ + 0.254849 L-Glutamine + 0.254849 L-Glutamate + 0.59329 Glycine + 0.208303 GTP + 47.0666 H2O + 0.0917461 L-Histidine + 0.281354 L-Isoleucine + 0.189029 Potassium + 0.436303 L-Leucine + 0.332324 L-Lysine + 0.148832 L-Methionine + 0.00840103 Magnesium + 0.000215957 5,10-Methylenetetrahydrofolate + 0.000669178 Mn2+ + 9.68419e-05 Menaquinol 8 + 0.00177318 NAD+ + 0.000432883 NADP+ + 0.179414 L-Phenylalanine + 0.214074 L-Proline + 0.000215957 Pyridoxal 5'-phosphate + 0.000215957 Riboflavin + 0.208977 L-Serine + 0.004201 Sulfate + 0.000215957 5,6,7,8-Tetrahydrofolate + 0.000215957 Thiamine diphosphate + 0.245675 L-Threonine + 0.0550478 L-Tryptophan + 0.133541 L-Tyrosine + 0.0968419 Undecaprenyl-diphospho-N-acetylmuramoyl-(N-acetylglucosamine)-L-ala-D-glu-meso-2,6-diaminopimeloyl-D-ala-D-ala + 0.139553 UTP + 0.409798 L-Valine + 0.000330231 Zinc => 52.2462 ADP + 52.2462 H+ + 52.242 Phosphate + 0.749462 Diphosphate  (cytosol)

4. 3 hydroxyacyl CoA dehydratase  3 hydroxydodecanoyl CoA (ECOAH5_2)
   (S)-3-Hydroxydodecanoyl-CoA <=> H2O + Trans Dodec 2 enoyl CoA  (cytosol)
   Genes: G594_RS0112585 [WP_027098912_1]

5. 3 hydroxyacyl CoA dehydrogenase  acetoacetyl CoA (HACD1_2)
   Acetoacetyl-CoA + H+ + NADH <=> NAD+ + S 3 Hydroxybutyryl CoA  (cytosol)
   Genes: G594_RS0112605 [WP_027098916_1]

6. 3 hydroxyacyl CoA dehydratase  3 hydroxybutanoyl CoA (ECOAH1_2)
   S 3 Hydroxybutyryl CoA <=> Crotonoyl-CoA + H2O  (cytosol)
   Genes: G594_RS0112585 [WP_027098912_1]

7. Acetohydroxy acid isomeroreductase (KARA1i), EC 1.1.1.86
   (S)-2-Acetolactate + H+ + NADPH => (R)-2,3-Dihydroxy-3-methylbutanoate + NADP+  (cytosol)
   Genes: ilvC [WP_027098894_1]

8. 3-ketoacyl-CoA thiolase (KAT2), EC 2.3.1.9
   3-Oxohexanoyl-CoA + CoA => Acetyl-CoA + Butanoyl-CoA  (cytosol)

9. Pyruvate synthase (POR_2)
   CoA + Pyruvate + Ferredoxin (oxidized form 4:2) <=> Acetyl-CoA + CO2 + H+ + Ferredoxin (reduced form 4:2)  (cytosol)
   Genes: nifJ [WP_027099475_1]

10. Ferredoxin : nadp reductase (FRNDPR2r_1)
   H+ + NADH + 2 NADP+ + Ferredoxin (reduced form 4:2) => NAD+ + 2 NADPH + Ferredoxin (oxidized form 4:2)  (cytosol)
   Genes: gltA [WP_027098923_1]

11. Oxygen Independent coproporphyrinogen-III oxidase (CPPPGOAN2_1)
   2 S-Adenosyl-L-methionine + Coproporphyrinogen III + 2 NADPH + 2 Ferredoxin (oxidized form 4:2) => 2 CO2 + 2 5'-Deoxyadenosine + 2 H+ + 2 L-Methionine + 2 NADP+ + Protoporphyrinogen IX + 2 Ferredoxin (reduced form 4:2)  (cytosol)
   Genes: hemW [WP_027099570_1]

12. Sulfite reductase (ferredoxin dependent) (SULR3_1)
   8 H+ + Sulfite + 3 Ferredoxin (reduced form 4:2) => 3 H2O + Hydrogen sulfide + 3 Ferredoxin (oxidized form 4:2)  (cytosol)
   Genes: asrA [WP_027097992_1] and asrB [WP_027097993_1]

13. NADH oxidase (NOX), EC 1.6.3.3
   H+ + NADH + O2 => Hydrogen peroxide + NAD+  (cytosol)
   Genes: G594_RS0111060 [WP_027098644_1] and G594_RS0117970 [WP_027099812_1]

14. SCYSSL (SCYSSL_1)
   2 Reduced glutathione + S-Sulfo-L-cysteine <=> L-Cysteine + Oxidized glutathione + H+ + Sulfite  (cytosol)

15. Cysteine lyase (nadph) (CYSLY3)
   L-Cysteine + H+ + NADPH => L-Alanine + Hydrogen sulfide + NADP+  (cytosol)
   Genes: G594_RS0113215 [WP_027099023_1]